One subsystem of Lactobacillus reuteri strain KLR3006 (Tjmoutinho/Lactobacillus), a genome-scale metabolic model of Limosilactobacillus reuteri: 10 reactions and 12 genes.
The model file names no subsystems; reactions are grouped by the subsystem or pathway that their identifiers have in BiGG, VMH, KEGG or MetaCyc, so a group may be only a fragment of its pathway.

1. Succinate-semialdehyde:NADP+ oxidoreductase, EC 1.2.1.16, 1.2.1.79
   H2O + NADP + 4-Oxobutanoate => NADPH + Succinate + 2 H+  (cytosol)
   Genes: 1598_._307_._peg_._679

2. N-Acetyl-L-aspartate amidohydrolase, EC 3.5.1.15
   H2O + N-Acetyl-L-aspartate <=> Acetate + L-Aspartate  (cytosol)
   Genes: 1598_._307_._peg_._200

3. L-Aspartate:ammonia ligase (AMP-forming), EC 6.3.1.1, 6.3.5.4
   ATP + NH3 + L-Aspartate => PPi + AMP + 2 H+ + L-Asparagine  (cytosol)
   Genes: 1598_._307_._peg_._1353

4. L-Aspartate:2-oxoglutarate aminotransferase, EC 2.6.1.1
   2-Oxoglutarate + L-Aspartate <=> L-Glutamate + Oxaloacetate  (cytosol)
   Genes: 1598_._307_._peg_._2022 or 1598_._307_._peg_._2459 or 1598_._307_._peg_._499

5. L-Glutamate:ammonia ligase (ADP-forming), EC 6.3.1.2
   ATP + NH3 + L-Glutamate => ADP + Phosphate + L-Glutamine + H+  (cytosol)
   Genes: 1598_._307_._peg_._1399

6. L-Glutamine amidohydrolase, EC 3.5.1.2, 3.5.1.38, 6.3.5.4
   H2O + L-Glutamine => NH3 + L-Glutamate  (cytosol)
   Genes: 1598_._307_._peg_._773

7. L-Citrulline:L-aspartate ligase (AMP-forming), EC 6.3.4.5
   ATP + L-Aspartate + Citrulline <=> PPi + AMP + 2 H+ + L-Argininosuccinate  (cytosol)
   Genes: 1598_._307_._peg_._2429

8. 2-(Nomega-L-arginino)succinate arginine-lyase (fumarate-forming), EC 4.3.2.1
   L-Argininosuccinate <=> L-Arginine + Fumarate  (cytosol)
   Genes: 1598_._307_._peg_._1096 or 1598_._307_._peg_._2430

9. Succinate-semialdehyde:NAD+ oxidoreductase, EC 1.2.1.16, 1.2.1.24
   H2O + NAD + 4-Oxobutanoate => NADH + Succinate + 2 H+  (cytosol)
   Genes: 1598_._307_._peg_._679

10. Carbon-dioxide:ammonia ligase (ADP-forming,carbamate-phosphorylating), EC 6.3.4.16, 6.3.4.16-
   H2O + 2 ATP + CO2 + NH3 <=> 2 ADP + Phosphate + 3 H+ + Carbamoylphosphate  (cytosol)
   Genes: 1598_._307_._peg_._2066

Subsystem: Alanine, aspartate and glutamate metabolism